Path2Models BMID000000141939: Lipoic acid metabolism
Organism: Actinosynnema mirum (strain ATCC 29888 / DSM 43827 / NBRC 14064 / IMRU 3971)
4 reactions and 2 genes.
The model assigns no subsystems; reactions are grouped by the KEGG pathway of their KEGG reaction, so a group may be only a fragment of its pathway. Arrows are two-way because the pipeline did not curate directions.

1. protein N6-(octanoyl)lysine:sulfur sulfurtransferase, EC 2.8.1.8
   2 5'-deoxyadenosine + 2 L-methionine zwitterion + a [lipoyl-carrier protein] N6-lipoyl-L-lysine ⇌ 2 S-adenosyl-L-methionine + Protein N6-(octanoyl)lysine + 2 a sulfur acceptor  (intracellular)
   Genes: Amir_1340

2. octanoyl-[acp]:protein N6-octanoyltransferase, EC 2.3.1.181
   apoprotein + octanoyl-[acyl-carrier protein] ⇌ Protein N6-(octanoyl)lysine + holo-[acyl-carrier protein]  (intracellular)
   Genes: Amir_1344

3. lipoyl-[acp]:protein N6-lipoyltransferase, EC 2.3.1.181
   holo-[acyl-carrier protein] + a [lipoyl-carrier protein] N6-lipoyl-L-lysine ⇌ Lipoyl-[acp] + apoprotein  (intracellular)
   Genes: Amir_1344

4. octanoyl-[acp]:sulfur sulfurtransferase, EC 2.8.1.8
   2 5'-deoxyadenosine + 2 L-methionine zwitterion + Lipoyl-[acp] ⇌ 2 S-adenosyl-L-methionine + 2 a sulfur acceptor + octanoyl-[acyl-carrier protein]  (intracellular)
   Genes: Amir_1340

Genes: Amir_1340, Amir_1344